One subsystem of V (opencobra/cobratoolbox), a genome-scale metabolic model of Homo sapiens: 10 reactions and 23 genes.

- R total Coenzyme A + Glycerol 3-phosphate -> lysophosphatidic acid (homo sapiens) + CoA in the cytosol. glycerol-3-phosphate acyltransferase, encoded by GPAM.
- R total 2 coenzyme A + lysophosphatidic acid (homo sapiens) -> CoA + phosphatidic acid (homo sapiens) in the cytosol. 1-acylglycerol-3-phosphate O-acyltransferase 1, encoded by (AGPAT2) or (GPAT4) or (AGPAT4) or (AGPAT3) or (AGPAT3) or (AGPAT5) or (AGPAT1).
- H2O + phosphatidic acid (homo sapiens) -> diacylglycerol (homo sapiens) + Phosphate in the cytosol. phosphatidic acid phosphatase, encoded by (PLPP2) or (PLPP1) or (PLPP3) or (PLPP1).
- R total 3 Coenzyme A + diacylglycerol (homo sapiens) -> CoA + triacylglycerol (homo sapiens) in the cytosol. diacylglycerol acyltransferase, encoded by (DGAT1) or (DGAT2).
- H2O + triacylglycerol (homo sapiens) -> R total 3 position + diacylglycerol (homo sapiens) + H+ in the cytosol. lipase, encoded by LPL.
- diacylglycerol (homo sapiens) + H2O -> R total + H+ + monoacylglycerol 2 (homo sapiens) in the cytosol. lipase, encoded by LPL.
- H2O + monoacylglycerol 2 (homo sapiens) -> R total 2 position + Glycerol + H+ in the cytosol. lipase, encoded by (MGLL) or (MGLL).
- R total Coenzyme A + monoacylglycerol 2 (homo sapiens) -> CoA + diacylglycerol (homo sapiens) in the cytosol. monoacylglycerol acyltransferase, encoded by (MOGAT1) or (MOGAT2).
- H2O + phosphatidylglycerol (homo sapiens) -> 1 acyl phosphoglycerol + R total 2 position + H+ in the extracellular space. phospholipase, encoded by PLA2G3.
- H2O + triacylglycerol (homo sapiens) -> R total 3 position + diacylglycerol (homo sapiens) + H+ in the extracellular space. lipase, encoded by (LIPC) or (LIPG) or (PNLIPRP1) or (LIPF) or (PNLIPRP2) or (PNLIP).

Genes: AGPAT2, GPAT4, AGPAT4, AGPAT3, AGPAT5, AGPAT1, DGAT1, DGAT2, GPAM, LPL, MGLL, PLA2G3, LIPC, LIPG, PNLIPRP1, LIPF, PNLIPRP2, PNLIP, MOGAT1, MOGAT2, PLPP2, PLPP1, PLPP3

Subsystem: Triacylglycerol Synthesis